One subsystem of phaeogem Ectocarpus sp6 SP, a genome-scale metabolic model of Ectocarpus: 3 reactions and 7 genes.

reaction | equation | compartment | EC | gene rule | PMID
S-Adenosyl-L-homocysteine homocysteinylribohydrolase | S-adenosyl-L-homocysteine + H2O → S-ribosyl-L-homocysteine + adenine | cytosol | - | (Ecto_sp6_S_contig39_11185_1 and Ecto_sp6_S_contig39_11184_1) or (Ecto_sp6_S_contig37_10755_1) | -
5-methyltetrahydropteroyltri-L-glutamate:L-homocysteine S-methyltransferase | 5-methyltetrahydropteroyl tri-L-glutamate + L-homocysteine → tetrahydropteroyl tri-L-glutamate + L-methionine | cytosol | - | (Ecto_sp6_S_contig64_15281_1) or (Ecto_sp6_S_contig16_4378_1 and Ecto_sp6_S_contig16_4377_1) | -
ATP:L-methione S-adenosyltransferase | ATP + L-methionine + H2O → S-adenosyl-L-methionine + phosphate + diphosphate | cytosol | - | Ecto_sp6_S_contig52_13785_1 | -

Subsystem: S-adenosyl-L-methionine salvage I